workspaceWorkingMsiModel25Aug (franciscozorrilla/Chalmers-iGEM2018): O-glycan metabolism
Organism: an organism or community that the file does not name
11 reactions.

reaction | equation | compartment | EC | gene rule | PMID
HMR_7436 | [protein]-L-serine + UDP-N-acetyl-D-galactosamine → Tn-antigen + UDP | system | 2.4.1.41 | - | -
HMR_7174 | Tn-antigen + UDP-N-acetylglucosamine → core 3 + UDP | system | 2.4.1.147 | - | -
HMR_7175 | core 3 + UDP-N-acetylglucosamine → core 4 + UDP | system | 2.4.1.148 | - | -
Beta-1, 3-Galactosyl-O-Glycosyl-Glycoprotein Beta-1, 6-N-Acetylglucosaminyltransferase | Tn-antigen + UDP-N-acetylglucosamine → G00031 + UDP | system | 2.4.1.102 | - | -
HMR 7181 | G00031 + UDP-galactose → G00032 + UDP | system | 2.4.1.- | - | -
HMR_7183 | CMP-N-acetylneuraminate + Tn-antigen → CMP + sialyl-Tn antigen | system | 2.4.99.3 | - | -
HMR_7438 | Tn-antigen + UDP-galactose → T-antigen + UDP | system | 2.4.1.122 | - | -
HMR_7171 | CMP-N-acetylneuraminate + T-antigen → CMP + sialyl-T antigen | system | 2.4.99.4 | - | -
HMR_7172 | CMP-N-acetylneuraminate + sialyl-T antigen → CMP + disialyl-T antigen | system | 2.4.99.3 | - | -
HMR_7440 | T-antigen + UDP-N-acetylglucosamine → core 2 + UDP | system | 2.4.1.102 | - | -
HMR_8257 | Tn-antigen + UDP-N-acetylglucosamine → core 6 + UDP | system | - | - | -